Metabolic pathways - Mycobacterium intracellulare subsp. yongonense (part 1 of 9)
KEGG pathway myo01100
Organism: Mycobacterium intracellulare subsp. yongonense (Prokaryotes > Bacteria > Actinomycetota > Mycobacterium)
The steps and any description are KEGG's general ones. This genome's genes are matched to them by orthology.
Class: Pathway map

[Fatty acid biosynthesis, elongation (module M00083, complete in this genome)]
1. Acetyl-[acyl-carrier protein] + Malonyl-[acyl-carrier protein] <=> Acetoacetyl-[acp]. Acetyl-[acyl-carrier protein] + Malonyl-[acyl-carrier protein] <=> Acetoacetyl-[acp] + CO2 + Acyl-carrier protein (R04355, EC 2.3.1.-). Catalysed by fatty acid synthase, bacteria type: OEM_15160.
2. Acetoacetyl-[acp] <=> (3R)-3-Hydroxybutanoyl-[acyl-carrier protein]. (3R)-3-Hydroxybutanoyl-[acyl-carrier protein] + NADP+ <=> Acetoacetyl-[acp] + NADPH + H+ (R04533, EC 1.1.1.100, 2.3.1.-). Catalysed by 3-oxoacyl-[acyl-carrier protein] reductase: OEM_05170, OEM_07660, OEM_14370, OEM_14520, OEM_16690, OEM_16810, OEM_16830, OEM_17080, OEM_17090, OEM_22800, OEM_27090, OEM_40660, OEM_48430, OEM_51010, OEM_51140; fatty acid synthase, bacteria type: OEM_15160.
3. (3R)-3-Hydroxybutanoyl-[acyl-carrier protein] <=> But-2-enoyl-[acyl-carrier protein]. (3R)-3-Hydroxybutanoyl-[acyl-carrier protein] <=> But-2-enoyl-[acyl-carrier protein] + H2O (R04428, EC 2.3.1.-). Catalysed by fatty acid synthase, bacteria type: OEM_15160.
4. But-2-enoyl-[acyl-carrier protein] <=> Butyryl-[acp]. Butyryl-[acp] + NAD+ <=> But-2-enoyl-[acyl-carrier protein] + NADH + H+ (R04429, EC 1.3.1.9, 2.3.1.-). Catalysed by enoyl-[acyl-carrier protein] reductase II: OEM_24480; fatty acid synthase, bacteria type: OEM_15160.
5. Butyryl-[acp] + Malonyl-[acyl-carrier protein] <=> 3-Oxohexanoyl-[acp]. Butyryl-[acp] + Malonyl-[acyl-carrier protein] <=> 3-Oxohexanoyl-[acp] + CO2 + Acyl-carrier protein (R04952, EC 2.3.1.-). Catalysed by fatty acid synthase, bacteria type: OEM_15160.
6. 3-Oxohexanoyl-[acp] <=> (3R)-3-Hydroxyhexanoyl-[acyl-carrier protein]. (3R)-3-Hydroxyhexanoyl-[acyl-carrier protein] + NADP+ <=> 3-Oxohexanoyl-[acp] + NADPH + H+ (R04953, EC 1.1.1.100, 2.3.1.-). Catalysed by 3-oxoacyl-[acyl-carrier protein] reductase: OEM_05170, OEM_07660, OEM_14370, OEM_14520, OEM_16690, OEM_16810, OEM_16830, OEM_17080, OEM_17090, OEM_22800, OEM_27090, OEM_40660, OEM_48430, OEM_51010, OEM_51140; fatty acid synthase, bacteria type: OEM_15160.
7. (3R)-3-Hydroxyhexanoyl-[acyl-carrier protein] <=> trans-Hex-2-enoyl-[acp]. (3R)-3-Hydroxyhexanoyl-[acyl-carrier protein] <=> trans-Hex-2-enoyl-[acp] + H2O (R04954, EC 2.3.1.-). Catalysed by fatty acid synthase, bacteria type: OEM_15160.
8. trans-Hex-2-enoyl-[acp] <=> Hexanoyl-[acp]. Hexanoyl-[acp] + NAD+ <=> trans-Hex-2-enoyl-[acp] + NADH + H+ (R04955, EC 1.3.1.9, 2.3.1.-). Catalysed by enoyl-[acyl-carrier protein] reductase II: OEM_24480; fatty acid synthase, bacteria type: OEM_15160.
9. Hexanoyl-[acp] + Malonyl-[acyl-carrier protein] <=> 3-Oxooctanoyl-[acp]. Hexanoyl-[acp] + Malonyl-[acyl-carrier protein] <=> 3-Oxooctanoyl-[acp] + CO2 + Acyl-carrier protein (R04957, EC 2.3.1.-). Catalysed by fatty acid synthase, bacteria type: OEM_15160.
10. 3-Oxooctanoyl-[acp] <=> (3R)-3-Hydroxyoctanoyl-[acyl-carrier protein]. (3R)-3-Hydroxyoctanoyl-[acyl-carrier protein] + NADP+ <=> 3-Oxooctanoyl-[acp] + NADPH + H+ (R04536, EC 1.1.1.100, 2.3.1.-). Catalysed by 3-oxoacyl-[acyl-carrier protein] reductase: OEM_05170, OEM_07660, OEM_14370, OEM_14520, OEM_16690, OEM_16810, OEM_16830, OEM_17080, OEM_17090, OEM_22800, OEM_27090, OEM_40660, OEM_48430, OEM_51010, OEM_51140; fatty acid synthase, bacteria type: OEM_15160.
11. (3R)-3-Hydroxyoctanoyl-[acyl-carrier protein] <=> trans-Oct-2-enoyl-[acp]. (3R)-3-Hydroxyoctanoyl-[acyl-carrier protein] <=> trans-Oct-2-enoyl-[acp] + H2O (R04537, EC 2.3.1.-). Catalysed by fatty acid synthase, bacteria type: OEM_15160.
12. trans-Oct-2-enoyl-[acp] <=> Octanoyl-[acp]. Octanoyl-[acp] + NAD+ <=> trans-Oct-2-enoyl-[acp] + NADH + H+ (R04958, EC 1.3.1.9, 2.3.1.-). Catalysed by enoyl-[acyl-carrier protein] reductase II: OEM_24480; fatty acid synthase, bacteria type: OEM_15160.
13. Octanoyl-[acp] + Malonyl-[acyl-carrier protein] <=> 3-Oxodecanoyl-[acp]. Octanoyl-[acp] + Malonyl-[acyl-carrier protein] <=> 3-Oxodecanoyl-[acp] + CO2 + Acyl-carrier protein (R04960, EC 2.3.1.-). Catalysed by fatty acid synthase, bacteria type: OEM_15160.
14. 3-Oxodecanoyl-[acp] <=> (3R)-3-Hydroxydecanoyl-[acyl-carrier protein]. (3R)-3-Hydroxydecanoyl-[acyl-carrier protein] + NADP+ <=> 3-Oxodecanoyl-[acp] + NADPH (R04534, EC 1.1.1.100, 2.3.1.-). Catalysed by 3-oxoacyl-[acyl-carrier protein] reductase: OEM_05170, OEM_07660, OEM_14370, OEM_14520, OEM_16690, OEM_16810, OEM_16830, OEM_17080, OEM_17090, OEM_22800, OEM_27090, OEM_40660, OEM_48430, OEM_51010, OEM_51140; fatty acid synthase, bacteria type: OEM_15160.
15. (3R)-3-Hydroxydecanoyl-[acyl-carrier protein] <=> trans-Dec-2-enoyl-[acp]. (3R)-3-Hydroxydecanoyl-[acyl-carrier protein] <=> trans-Dec-2-enoyl-[acp] + H2O (R04535, EC 2.3.1.-). Catalysed by fatty acid synthase, bacteria type: OEM_15160.
16. trans-Dec-2-enoyl-[acp] <=> Decanoyl-[acp]. Decanoyl-[acp] + NAD+ <=> trans-Dec-2-enoyl-[acp] + NADH + H+ (R04961, EC 1.3.1.9, 2.3.1.-). Catalysed by enoyl-[acyl-carrier protein] reductase II: OEM_24480; fatty acid synthase, bacteria type: OEM_15160.
17. Decanoyl-[acp] + Malonyl-[acyl-carrier protein] <=> 3-Oxododecanoyl-[acp]. Decanoyl-[acp] + Malonyl-[acyl-carrier protein] <=> 3-Oxododecanoyl-[acp] + CO2 + Acyl-carrier protein (R04963, EC 2.3.1.-). Catalysed by fatty acid synthase, bacteria type: OEM_15160.
18. 3-Oxododecanoyl-[acp] <=> (3R)-3-Hydroxydodecanoyl-[acyl-carrier protein]. (3R)-3-Hydroxydodecanoyl-[acyl-carrier protein] + NADP+ <=> 3-Oxododecanoyl-[acp] + NADPH + H+ (R04964, EC 1.1.1.100, 2.3.1.-). Catalysed by 3-oxoacyl-[acyl-carrier protein] reductase: OEM_05170, OEM_07660, OEM_14370, OEM_14520, OEM_16690, OEM_16810, OEM_16830, OEM_17080, OEM_17090, OEM_22800, OEM_27090, OEM_40660, OEM_48430, OEM_51010, OEM_51140; fatty acid synthase, bacteria type: OEM_15160.
19. (3R)-3-Hydroxydodecanoyl-[acyl-carrier protein] <=> trans-Dodec-2-enoyl-[acp]. (3R)-3-Hydroxydodecanoyl-[acyl-carrier protein] <=> trans-Dodec-2-enoyl-[acp] + H2O (R04965, EC 2.3.1.-). Catalysed by fatty acid synthase, bacteria type: OEM_15160.
20. trans-Dodec-2-enoyl-[acp] <=> Dodecanoyl-[acyl-carrier protein]. Dodecanoyl-[acyl-carrier protein] + NAD+ <=> trans-Dodec-2-enoyl-[acp] + NADH + H+ (R04724, EC 1.3.1.9, 2.3.1.-). Catalysed by enoyl-[acyl-carrier protein] reductase II: OEM_24480; fatty acid synthase, bacteria type: OEM_15160.
21. Dodecanoyl-[acyl-carrier protein] + Malonyl-[acyl-carrier protein] <=> 3-Oxotetradecanoyl-[acp]. Dodecanoyl-[acyl-carrier protein] + Malonyl-[acyl-carrier protein] <=> 3-Oxotetradecanoyl-[acp] + CO2 + Acyl-carrier protein (R04726, EC 2.3.1.-). Catalysed by fatty acid synthase, bacteria type: OEM_15160.
22. 3-Oxotetradecanoyl-[acp] <=> (3R)-3-Hydroxytetradecanoyl-[acyl-carrier protein]. (3R)-3-Hydroxytetradecanoyl-[acyl-carrier protein] + NADP+ <=> 3-Oxotetradecanoyl-[acp] + NADPH + H+ (R04566, EC 1.1.1.100, 2.3.1.-). Catalysed by 3-oxoacyl-[acyl-carrier protein] reductase: OEM_05170, OEM_07660, OEM_14370, OEM_14520, OEM_16690, OEM_16810, OEM_16830, OEM_17080, OEM_17090, OEM_22800, OEM_27090, OEM_40660, OEM_48430, OEM_51010, OEM_51140; fatty acid synthase, bacteria type: OEM_15160.
23. (3R)-3-Hydroxytetradecanoyl-[acyl-carrier protein] <=> trans-Tetradec-2-enoyl-[acp]. (3R)-3-Hydroxytetradecanoyl-[acyl-carrier protein] <=> trans-Tetradec-2-enoyl-[acp] + H2O (R04568, EC 2.3.1.-). Catalysed by fatty acid synthase, bacteria type: OEM_15160.
24. trans-Tetradec-2-enoyl-[acp] <=> Tetradecanoyl-[acp]. Tetradecanoyl-[acp] + NAD+ <=> trans-Tetradec-2-enoyl-[acp] + NADH + H+ (R04966, EC 1.3.1.9, 2.3.1.-). Catalysed by enoyl-[acyl-carrier protein] reductase II: OEM_24480; fatty acid synthase, bacteria type: OEM_15160.
25. Tetradecanoyl-[acp] + Malonyl-[acyl-carrier protein] <=> 3-Oxohexadecanoyl-[acp]. Tetradecanoyl-[acp] + Malonyl-[acyl-carrier protein] <=> 3-Oxohexadecanoyl-[acp] + CO2 + Acyl-carrier protein (R04968, EC 2.3.1.-). Catalysed by fatty acid synthase, bacteria type: OEM_15160.
26. 3-Oxohexadecanoyl-[acp] <=> (3R)-3-Hydroxypalmitoyl-[acyl-carrier protein]. (3R)-3-Hydroxypalmitoyl-[acyl-carrier protein] + NADP+ <=> 3-Oxohexadecanoyl-[acp] + NADPH + H+ (R04543, EC 1.1.1.100, 2.3.1.-). Catalysed by 3-oxoacyl-[acyl-carrier protein] reductase: OEM_05170, OEM_07660, OEM_14370, OEM_14520, OEM_16690, OEM_16810, OEM_16830, OEM_17080, OEM_17090, OEM_22800, OEM_27090, OEM_40660, OEM_48430, OEM_51010, OEM_51140; fatty acid synthase, bacteria type: OEM_15160.
27. (3R)-3-Hydroxypalmitoyl-[acyl-carrier protein] <=> trans-Hexadec-2-enoyl-[acp]. (3R)-3-Hydroxypalmitoyl-[acyl-carrier protein] <=> trans-Hexadec-2-enoyl-[acp] + H2O (R04544, EC 2.3.1.-). Catalysed by fatty acid synthase, bacteria type: OEM_15160.
28. trans-Hexadec-2-enoyl-[acp] <=> Hexadecanoyl-[acp]. Hexadecanoyl-[acp] + NAD+ <=> trans-Hexadec-2-enoyl-[acp] + NADH + H+ (R04969, EC 1.3.1.9, 2.3.1.-). Catalysed by enoyl-[acyl-carrier protein] reductase II: OEM_24480; fatty acid synthase, bacteria type: OEM_15160.

[beta-Oxidation (module M00087, complete in this genome)]
1. Palmitoyl-CoA <=> trans-Hexadec-2-enoyl-CoA. Palmitoyl-CoA + FAD <=> trans-Hexadec-2-enoyl-CoA + FADH2 (R01279, EC 1.3.3.6, 1.3.8.7, 1.3.8.8). Catalysed by acyl-CoA oxidase: OEM_18240; acyl-CoA dehydrogenase: OEM_00320, OEM_02800, OEM_07800, OEM_09780, OEM_27160, OEM_38340, OEM_39250, OEM_39330, OEM_47150, OEM_48690, OEM_49880; long-chain-acyl-CoA dehydrogenase: OEM_21880, OEM_34870, OEM_46890, OEM_p100200.
2. trans-Hexadec-2-enoyl-CoA <=> (S)-3-Hydroxyhexadecanoyl-CoA. (S)-3-Hydroxyhexadecanoyl-CoA <=> trans-Hexadec-2-enoyl-CoA + H2O (R04738, EC 4.2.1.17). Catalysed by enoyl-CoA hydratase: OEM_11110, OEM_15490, OEM_30780, OEM_37940; 3-hydroxyacyl-CoA dehydrogenase / enoyl-CoA hydratase / 3-hydroxybutyryl-CoA epimerase: OEM_08600.
3. (S)-3-Hydroxyhexadecanoyl-CoA <=> 3-Oxopalmitoyl-CoA. (S)-3-Hydroxyhexadecanoyl-CoA + NAD+ <=> 3-Oxopalmitoyl-CoA + NADH + H+ (R04737, EC 1.1.1.35). Catalysed by 3-hydroxyacyl-CoA dehydrogenase / enoyl-CoA hydratase / 3-hydroxybutyryl-CoA epimerase: OEM_08600.
4. 3-Oxopalmitoyl-CoA <=> Tetradecanoyl-CoA + Acetyl-CoA. Tetradecanoyl-CoA + Acetyl-CoA <=> CoA + 3-Oxopalmitoyl-CoA (R03991, EC 2.3.1.16). Catalysed by acetyl-CoA acyltransferase: OEM_07320, OEM_07820, OEM_11990, OEM_18700, OEM_35520, OEM_40750.
5. Tetradecanoyl-CoA <=> trans-Tetradec-2-enoyl-CoA. Tetradecanoyl-CoA + FAD <=> trans-Tetradec-2-enoyl-CoA + FADH2 (R03990, EC 1.3.3.6, 1.3.8.7, 1.3.8.8). Catalysed by acyl-CoA oxidase: OEM_18240; acyl-CoA dehydrogenase: OEM_00320, OEM_02800, OEM_07800, OEM_09780, OEM_27160, OEM_38340, OEM_39250, OEM_39330, OEM_47150, OEM_48690, OEM_49880; long-chain-acyl-CoA dehydrogenase: OEM_21880, OEM_34870, OEM_46890, OEM_p100200.
6. trans-Tetradec-2-enoyl-CoA <=> (S)-3-Hydroxytetradecanoyl-CoA. (S)-3-Hydroxytetradecanoyl-CoA <=> trans-Tetradec-2-enoyl-CoA + H2O (R04740, EC 4.2.1.17). Catalysed by enoyl-CoA hydratase: OEM_11110, OEM_15490, OEM_30780, OEM_37940; 3-hydroxyacyl-CoA dehydrogenase / enoyl-CoA hydratase / 3-hydroxybutyryl-CoA epimerase: OEM_08600.
7. (S)-3-Hydroxytetradecanoyl-CoA <=> 3-Oxotetradecanoyl-CoA. (S)-3-Hydroxytetradecanoyl-CoA + NAD+ <=> 3-Oxotetradecanoyl-CoA + NADH (R04739, EC 1.1.1.35). Catalysed by 3-hydroxyacyl-CoA dehydrogenase / enoyl-CoA hydratase / 3-hydroxybutyryl-CoA epimerase: OEM_08600.
8. 3-Oxotetradecanoyl-CoA <=> Lauroyl-CoA + Acetyl-CoA. Lauroyl-CoA + Acetyl-CoA <=> CoA + 3-Oxotetradecanoyl-CoA (R03858, EC 2.3.1.16). Catalysed by acetyl-CoA acyltransferase: OEM_07320, OEM_07820, OEM_11990, OEM_18700, OEM_35520, OEM_40750.
9. Lauroyl-CoA <=> 2-trans-Dodecenoyl-CoA. Lauroyl-CoA + FAD <=> 2-trans-Dodecenoyl-CoA + FADH2 (R03857, EC 1.3.3.6, 1.3.8.7, 1.3.8.8). Catalysed by acyl-CoA oxidase: OEM_18240; acyl-CoA dehydrogenase: OEM_00320, OEM_02800, OEM_07800, OEM_09780, OEM_27160, OEM_38340, OEM_39250, OEM_39330, OEM_47150, OEM_48690, OEM_49880; long-chain-acyl-CoA dehydrogenase: OEM_21880, OEM_34870, OEM_46890, OEM_p100200.
10. 2-trans-Dodecenoyl-CoA <=> (S)-3-Hydroxydodecanoyl-CoA. (S)-3-Hydroxydodecanoyl-CoA <=> 2-trans-Dodecenoyl-CoA + H2O (R04170, EC 4.2.1.17). Catalysed by enoyl-CoA hydratase: OEM_11110, OEM_15490, OEM_30780, OEM_37940; 3-hydroxyacyl-CoA dehydrogenase / enoyl-CoA hydratase / 3-hydroxybutyryl-CoA epimerase: OEM_08600.
11. (S)-3-Hydroxydodecanoyl-CoA <=> 3-Oxododecanoyl-CoA. (S)-3-Hydroxydodecanoyl-CoA + NAD+ <=> 3-Oxododecanoyl-CoA + NADH + H+ (R04741, EC 1.1.1.35). Catalysed by 3-hydroxyacyl-CoA dehydrogenase / enoyl-CoA hydratase / 3-hydroxybutyryl-CoA epimerase: OEM_08600.
12. 3-Oxododecanoyl-CoA <=> Decanoyl-CoA + Acetyl-CoA. Decanoyl-CoA + Acetyl-CoA <=> CoA + 3-Oxododecanoyl-CoA (R04742, EC 2.3.1.16). Catalysed by acetyl-CoA acyltransferase: OEM_07320, OEM_07820, OEM_11990, OEM_18700, OEM_35520, OEM_40750.
13. Decanoyl-CoA <=> trans-Dec-2-enoyl-CoA. Decanoyl-CoA + FAD <=> trans-Dec-2-enoyl-CoA + FADH2 (R04754, EC 1.3.3.6, 1.3.8.7, 1.3.8.8). Catalysed by acyl-CoA oxidase: OEM_18240; acyl-CoA dehydrogenase: OEM_00320, OEM_02800, OEM_07800, OEM_09780, OEM_27160, OEM_38340, OEM_39250, OEM_39330, OEM_47150, OEM_48690, OEM_49880; long-chain-acyl-CoA dehydrogenase: OEM_21880, OEM_34870, OEM_46890, OEM_p100200.
14. trans-Dec-2-enoyl-CoA <=> (S)-Hydroxydecanoyl-CoA. (S)-Hydroxydecanoyl-CoA <=> trans-Dec-2-enoyl-CoA + H2O (R04744, EC 4.2.1.17). Catalysed by enoyl-CoA hydratase: OEM_11110, OEM_15490, OEM_30780, OEM_37940; 3-hydroxyacyl-CoA dehydrogenase / enoyl-CoA hydratase / 3-hydroxybutyryl-CoA epimerase: OEM_08600.
15. (S)-Hydroxydecanoyl-CoA <=> 3-Oxodecanoyl-CoA. Reaction R04743. No gene is listed for this step.
16. 3-Oxodecanoyl-CoA <=> Octanoyl-CoA + Acetyl-CoA. Octanoyl-CoA + Acetyl-CoA <=> CoA + 3-Oxodecanoyl-CoA (R03778, EC 2.3.1.16). Catalysed by acetyl-CoA acyltransferase: OEM_07320, OEM_07820, OEM_11990, OEM_18700, OEM_35520, OEM_40750.
17. Octanoyl-CoA <=> trans-Oct-2-enoyl-CoA. Octanoyl-CoA + FAD <=> trans-Oct-2-enoyl-CoA + FADH2 (R03777, EC 1.3.3.6, 1.3.8.7, 1.3.8.8). Catalysed by acyl-CoA oxidase: OEM_18240; acyl-CoA dehydrogenase: OEM_00320, OEM_02800, OEM_07800, OEM_09780, OEM_27160, OEM_38340, OEM_39250, OEM_39330, OEM_47150, OEM_48690, OEM_49880; long-chain-acyl-CoA dehydrogenase: OEM_21880, OEM_34870, OEM_46890, OEM_p100200.
18. trans-Oct-2-enoyl-CoA <=> (S)-3-Hydroxyoctanoyl-CoA. (S)-3-Hydroxyoctanoyl-CoA <=> trans-Oct-2-enoyl-CoA + H2O (R04746, EC 4.2.1.17). Catalysed by enoyl-CoA hydratase: OEM_11110, OEM_15490, OEM_30780, OEM_37940; 3-hydroxyacyl-CoA dehydrogenase / enoyl-CoA hydratase / 3-hydroxybutyryl-CoA epimerase: OEM_08600.
19. (S)-3-Hydroxyoctanoyl-CoA <=> 3-Oxooctanoyl-CoA. (S)-3-Hydroxyoctanoyl-CoA + NAD+ <=> 3-Oxooctanoyl-CoA + NADH + H+ (R04745, EC 1.1.1.35). Catalysed by 3-hydroxyacyl-CoA dehydrogenase / enoyl-CoA hydratase / 3-hydroxybutyryl-CoA epimerase: OEM_08600.
20. 3-Oxooctanoyl-CoA <=> Hexanoyl-CoA + Acetyl-CoA. Hexanoyl-CoA + Acetyl-CoA <=> CoA + 3-Oxooctanoyl-CoA (R04747, EC 2.3.1.16). Catalysed by acetyl-CoA acyltransferase: OEM_07320, OEM_07820, OEM_11990, OEM_18700, OEM_35520, OEM_40750.
21. Hexanoyl-CoA <=> trans-Hex-2-enoyl-CoA. Hexanoyl-CoA + FAD <=> trans-Hex-2-enoyl-CoA + FADH2 (R04751, EC 1.3.3.6, 1.3.8.7, 1.3.8.8). Catalysed by acyl-CoA oxidase: OEM_18240; acyl-CoA dehydrogenase: OEM_00320, OEM_02800, OEM_07800, OEM_09780, OEM_27160, OEM_38340, OEM_39250, OEM_39330, OEM_47150, OEM_48690, OEM_49880; long-chain-acyl-CoA dehydrogenase: OEM_21880, OEM_34870, OEM_46890, OEM_p100200.
22. trans-Hex-2-enoyl-CoA <=> (S)-Hydroxyhexanoyl-CoA. (S)-Hydroxyhexanoyl-CoA <=> trans-Hex-2-enoyl-CoA + H2O (R04749, EC 4.2.1.17). Catalysed by enoyl-CoA hydratase: OEM_11110, OEM_15490, OEM_30780, OEM_37940; 3-hydroxyacyl-CoA dehydrogenase / enoyl-CoA hydratase / 3-hydroxybutyryl-CoA epimerase: OEM_08600.
23. (S)-Hydroxyhexanoyl-CoA <=> 3-Oxohexanoyl-CoA. (S)-Hydroxyhexanoyl-CoA + NAD+ <=> 3-Oxohexanoyl-CoA + NADH + H+ (R04748, EC 1.1.1.35). Catalysed by 3-hydroxyacyl-CoA dehydrogenase / enoyl-CoA hydratase / 3-hydroxybutyryl-CoA epimerase: OEM_08600.
24. 3-Oxohexanoyl-CoA <=> Butanoyl-CoA + Acetyl-CoA. Acetyl-CoA + Butanoyl-CoA <=> CoA + 3-Oxohexanoyl-CoA (R01177, EC 2.3.1.16, 2.3.1.9). Catalysed by acetyl-CoA C-acetyltransferase: OEM_05190, OEM_05320, OEM_05530, OEM_08590, OEM_09180, OEM_09630, OEM_11140, OEM_14100, OEM_14380, OEM_14620, OEM_21200, OEM_25330, OEM_26820, OEM_38310, OEM_48420; acetyl-CoA acyltransferase: OEM_07320, OEM_07820, OEM_11990, OEM_18700, OEM_35520, OEM_40750.
25. Butanoyl-CoA <=> Crotonoyl-CoA. Butanoyl-CoA + FAD <=> FADH2 + Crotonoyl-CoA (R01175, EC 1.3.3.6, 1.3.8.7). Catalysed by acyl-CoA oxidase: OEM_18240; acyl-CoA dehydrogenase: OEM_00320, OEM_02800, OEM_07800, OEM_09780, OEM_27160, OEM_38340, OEM_39250, OEM_39330, OEM_47150, OEM_48690, OEM_49880.
26. Crotonoyl-CoA <=> (S)-3-Hydroxybutanoyl-CoA. (S)-3-Hydroxybutanoyl-CoA <=> Crotonoyl-CoA + H2O (R03026, EC 4.2.1.17). Catalysed by enoyl-CoA hydratase: OEM_11110, OEM_15490, OEM_30780, OEM_37940; 3-hydroxyacyl-CoA dehydrogenase / enoyl-CoA hydratase / 3-hydroxybutyryl-CoA epimerase: OEM_08600.
27. (S)-3-Hydroxybutanoyl-CoA <=> Acetoacetyl-CoA. (S)-3-Hydroxybutanoyl-CoA + NAD+ <=> Acetoacetyl-CoA + NADH + H+ (R01975, EC 1.1.1.35). Catalysed by 3-hydroxyacyl-CoA dehydrogenase / enoyl-CoA hydratase / 3-hydroxybutyryl-CoA epimerase: OEM_08600.
28. Acetoacetyl-CoA <=> Acetyl-CoA. 2 Acetyl-CoA <=> CoA + Acetoacetyl-CoA (R00238, EC 2.3.1.16, 2.3.1.9). Catalysed by acetyl-CoA C-acetyltransferase: OEM_05190, OEM_05320, OEM_05530, OEM_08590, OEM_09180, OEM_09630, OEM_11140, OEM_14100, OEM_14380, OEM_14620, OEM_21200, OEM_25330, OEM_26820, OEM_38310, OEM_48420; acetyl-CoA acyltransferase: OEM_07320, OEM_07820, OEM_11990, OEM_18700, OEM_35520, OEM_40750.

[Meromycolic acid biosynthesis, initiation and elongation FAS II (KasA and KasB) (module M00886, complete in this genome)]
1. Acetyl-CoA <=> Malonyl-CoA. ATP + Acetyl-CoA + HCO3- <=> ADP + Orthophosphate + Malonyl-CoA (R00742, EC 6.4.1.2). Catalysed by acetyl-CoA carboxylase biotin carboxyl carrier protein: OEM_40570; acetyl-CoA/propionyl-CoA/long-chain acyl-CoA carboxylase, biotin carboxylase, biotin carboxyl carrier protein: OEM_41480; acetyl-CoA/propionyl-CoA carboxylase carboxyl transferase subunit: OEM_19660.
2. Malonyl-CoA + Acyl-carrier protein <=> Malonyl-[acyl-carrier protein]. Malonyl-CoA + Acyl-carrier protein <=> CoA + Malonyl-[acyl-carrier protein] (R01626, EC 2.3.1.39, 2.3.1.-). Catalysed by [acyl-carrier-protein] S-malonyltransferase: OEM_19700, OEM_44260; fatty acid synthase, bacteria type: OEM_15160.
3. Long-chain acyl-CoA + Malonyl-[acyl-carrier protein] => Long-chain 3-oxoacyl-[acyl-carrier protein]. Long-chain acyl-CoA + Malonyl-[acyl-carrier protein] <=> Long-chain 3-oxoacyl-[acyl-carrier protein] + CoA + CO2 (R13257, EC 2.3.1.301). Catalysed by mycobacterial beta-ketoacyl-[acyl-carrier protein] synthase III: OEM_45190.
4. From the product of step 2: Long-chain acyl-[acyl-carrier protein] + Malonyl-[acyl-carrier protein] => Long-chain 3-oxoacyl-[acyl-carrier protein]. Long-chain acyl-[acyl-carrier protein] + Malonyl-[acyl-carrier protein] <=> Long-chain 3-oxoacyl-[acyl-carrier protein] + CO2 + Acyl-carrier protein (R13258, EC 2.3.1.293). Catalysed by meromycolic acid 3-oxoacyl-[acyl-carrier protein] synthase I: OEM_19680, OEM_42440.
5. Long-chain 3-oxoacyl-[acyl-carrier protein] => Long-chain (3R)-3-hydroxyacyl-[acyl-carrier protein]. Long-chain (3R)-3-hydroxyacyl-[acyl-carrier protein] + NADP+ <=> Long-chain 3-oxoacyl-[acyl-carrier protein] + NADPH + H+ (R13259, EC 1.1.1.-). Catalysed by meromycolic acid 3-oxoacyl-[acyl-carrier protein] reductase: OEM_30650.
6. Long-chain (3R)-3-hydroxyacyl-[acyl-carrier protein] => Long-chain trans-2-enoyl-[acyl-carrier protein]. Long-chain (3R)-3-hydroxyacyl-[acyl-carrier protein] <=> Long-chain trans-2-enoyl-[acyl-carrier protein] + H2O (R13260, EC 4.2.1.-). Catalysed by meromycolic acid (3R)-3-hydroxyacyl-[acyl-carrier protein] dehydratase HadA: OEM_44420; meromycolic acid (3R)-3-hydroxyacyl-[acyl-carrier protein] dehydratase HadB: OEM_44410.
7. Long-chain trans-2-enoyl-[acyl-carrier protein] => Long-chain acyl-[acyl-carrier protein]. Long-chain acyl-[acyl-carrier protein] + NAD+ <=> Long-chain trans-2-enoyl-[acyl-carrier protein] + NADH + H+ (R13261, EC 1.3.1.118). Catalysed by meromycolic acid enoyl-[acyl-carrier protein] reductase: OEM_30640.
8. From the product of step 2: Very-long-chain acyl-[acyl-carrier protein] + Malonyl-[acyl-carrier protein] => Very-long-chain 3-oxoacyl-[acyl-carrier protein]. Very-long-chain acyl-[acyl-carrier protein] + Malonyl-[acyl-carrier protein] <=> Very-long-chain 3-oxoacyl-[acyl-carrier protein] + CO2 + Acyl-carrier protein (R13262, EC 2.3.1.293). Catalysed by meromycolic acid 3-oxoacyl-[acyl-carrier protein] synthase I: OEM_19680, OEM_42440.
9. Very-long-chain 3-oxoacyl-[acyl-carrier protein] => Very-long-chain (3R)-3-hydroxyacyl-[acyl-carrier protein]. Very-long-chain (3R)-3-hydroxyacyl-[acyl-carrier protein] + NADP+ <=> Very-long-chain 3-oxoacyl-[acyl-carrier protein] + NADPH + H+ (R13263, EC 1.1.1.-). Catalysed by meromycolic acid 3-oxoacyl-[acyl-carrier protein] reductase: OEM_30650.
10. Very-long-chain (3R)-3-hydroxyacyl-[acyl-carrier protein] => Very-long-chain trans-2-enoyl-[acyl-carrier protein]. Very-long-chain (3R)-3-hydroxyacyl-[acyl-carrier protein] <=> Very-long-chain trans-2-enoyl-[acyl-carrier protein] + H2O (R13264, EC 4.2.1.-). Catalysed by meromycolic acid (3R)-3-hydroxyacyl-[acyl-carrier protein] dehydratase HadA: OEM_44420; meromycolic acid (3R)-3-hydroxyacyl-[acyl-carrier protein] dehydratase HadB: OEM_44410.
11. Very-long-chain trans-2-enoyl-[acyl-carrier protein] => Very-long-chain acyl-[acyl-carrier protein]. Very-long-chain acyl-[acyl-carrier protein] + NAD+ <=> Very-long-chain trans-2-enoyl-[acyl-carrier protein] + NADH + H+ (R13265, EC 1.3.1.118). Catalysed by meromycolic acid enoyl-[acyl-carrier protein] reductase: OEM_30640.
12. From the product of step 2: Ultra-long-chain mono-unsaturated acyl-[acyl-carrier protein] + Malonyl-[acyl-carrier protein] <=> Ultra-long-chain mono-unsaturated 3-oxo-fatty acyl-[acyl-carrier protein]. Ultra-long-chain mono-unsaturated acyl-[acyl-carrier protein] + Malonyl-[acyl-carrier protein] <=> Ultra-long-chain mono-unsaturated 3-oxo-fatty acyl-[acyl-carrier protein] + CO2 + Acyl-carrier protein (R13266, EC 2.3.1.293). Catalysed by meromycolic acid 3-oxoacyl-[acyl-carrier protein] synthase I: OEM_19680, OEM_42440.
13. Ultra-long-chain mono-unsaturated 3-oxo-fatty acyl-[acyl-carrier protein] <=> Ultra-long-chain mono-unsaturated (3R)-3-hydroxyacyl-[acyl-carrier protein]. Ultra-long-chain mono-unsaturated (3R)-3-hydroxyacyl-[acyl-carrier protein] + NADP+ <=> Ultra-long-chain mono-unsaturated 3-oxo-fatty acyl-[acyl-carrier protein] + NADPH + H+ (R13267, EC 1.1.1.-). Catalysed by meromycolic acid 3-oxoacyl-[acyl-carrier protein] reductase: OEM_30650.
14. Ultra-long-chain mono-unsaturated (3R)-3-hydroxyacyl-[acyl-carrier protein] <=> Ultra-long-chain mono-unsaturated trans-2-enoyl-[acyl-carrier protein]. Ultra-long-chain mono-unsaturated (3R)-3-hydroxyacyl-[acyl-carrier protein] <=> Ultra-long-chain mono-unsaturated trans-2-enoyl-[acyl-carrier protein] + H2O (R13268, EC 4.2.1.-). Catalysed by meromycolic acid (3R)-3-hydroxyacyl-[acyl-carrier protein] dehydratase HadA: OEM_44420; meromycolic acid (3R)-3-hydroxyacyl-[acyl-carrier protein] dehydratase HadB: OEM_44410.
15. Ultra-long-chain mono-unsaturated trans-2-enoyl-[acyl-carrier protein] <=> Ultra-long-chain mono-unsaturated acyl-[acyl-carrier protein]. Ultra-long-chain mono-unsaturated acyl-[acyl-carrier protein] + NAD+ <=> Ultra-long-chain mono-unsaturated trans-2-enoyl-[acyl-carrier protein] + NADH + H+ (R13269, EC 1.3.1.118). Catalysed by meromycolic acid enoyl-[acyl-carrier protein] reductase: OEM_30640.
16. From the product of step 2: Ultra-long-chain di-unsaturated acyl-[acyl-carrier protein] + Malonyl-[acyl-carrier protein] <=> Ultra-long-chain di-unsaturated 3-oxo-fatty acyl-[acyl-carrier protein]. Ultra-long-chain di-unsaturated acyl-[acyl-carrier protein] + Malonyl-[acyl-carrier protein] <=> Ultra-long-chain di-unsaturated 3-oxo-fatty acyl-[acyl-carrier protein] + CO2 + Acyl-carrier protein (R13270, EC 2.3.1.294). Catalysed by meromycolic acid 3-oxoacyl-[acyl-carrier protein] synthase II: OEM_19670.
17. Ultra-long-chain di-unsaturated 3-oxo-fatty acyl-[acyl-carrier protein] <=> Ultra-long-chain di-unsaturated (3R)-3-hydroxyacyl-[acyl-carrier protein]. Ultra-long-chain di-unsaturated (3R)-3-hydroxyacyl-[acyl-carrier protein] + NADP+ <=> Ultra-long-chain di-unsaturated 3-oxo-fatty acyl-[acyl-carrier protein] + NADPH + H+ (R13271, EC 1.1.1.-). Catalysed by meromycolic acid 3-oxoacyl-[acyl-carrier protein] reductase: OEM_30650.
18. Ultra-long-chain di-unsaturated (3R)-3-hydroxyacyl-[acyl-carrier protein] <=> Ultra-long-chain di-unsaturated trans-2-enoyl-[acyl-carrier protein]. Ultra-long-chain di-unsaturated (3R)-3-hydroxyacyl-[acyl-carrier protein] <=> Ultra-long-chain di-unsaturated trans-2-enoyl-[acyl-carrier protein] + H2O (R13272, EC 4.2.1.-). Catalysed by meromycolic acid (3R)-3-hydroxyacyl-[acyl-carrier protein] dehydratase HadB: OEM_44410; meromycolic acid (3R)-3-hydroxyacyl-[acyl-carrier protein] dehydratase HadC: OEM_44400; meromycolic acid (3R)-3-hydroxyacyl-[acyl-carrier protein] dehydratase HadD: OEM_45550.
19. Ultra-long-chain di-unsaturated trans-2-enoyl-[acyl-carrier protein] <=> Ultra-long-chain di-unsaturated acyl-[acyl-carrier protein]. Ultra-long-chain di-unsaturated acyl-[acyl-carrier protein] + NAD+ <=> Ultra-long-chain di-unsaturated trans-2-enoyl-[acyl-carrier protein] + NADH + H+ (R13273, EC 1.3.1.118). Catalysed by meromycolic acid enoyl-[acyl-carrier protein] reductase: OEM_30640.

[Citrate cycle (TCA cycle, Krebs cycle) (module M00009, complete in this genome)]
1. Acetyl-CoA + Oxaloacetate <=> Citrate. Citrate + CoA <=> Acetyl-CoA + H2O + Oxaloacetate (R00351, EC 2.3.3.1, 2.3.3.5). Catalysed by citrate synthase: OEM_03110, OEM_08970, OEM_09010.
2. Citrate <=> Isocitrate. Citrate <=> cis-Aconitate + H2O (R01325, EC 4.2.1.3). Catalysed by aconitate hydratase: OEM_17460, OEM_30740. Then: Isocitrate <=> cis-Aconitate + H2O (R01900, EC 4.2.1.3). Catalysed by aconitate hydratase: OEM_17460, OEM_30740. Alternatively: Citrate <=> Isocitrate (R01324, EC 4.2.1.3). Catalysed by aconitate hydratase: OEM_17460, OEM_30740.
3. Isocitrate <=> 2-Oxoglutarate. Isocitrate + NADP+ <=> Oxalosuccinate + NADPH + H+ (R01899, EC 1.1.1.42). Catalysed by isocitrate dehydrogenase: OEM_42080, OEM_42090. Then: Oxalosuccinate <=> 2-Oxoglutarate + CO2 (R00268, EC 1.1.1.42). Catalysed by isocitrate dehydrogenase: OEM_42080, OEM_42090. Alternatively: Isocitrate + NADP+ <=> 2-Oxoglutarate + CO2 + NADPH + H+ (R00267, EC 1.1.1.42). Catalysed by isocitrate dehydrogenase: OEM_42080, OEM_42090.
4. 2-Oxoglutarate + Enzyme N6-(lipoyl)lysine => [Dihydrolipoyllysine-residue succinyltransferase] S-succinyldihydrolipoyllysine. 2-Oxoglutarate + Thiamin diphosphate <=> 3-Carboxy-1-hydroxypropyl-ThPP + CO2 (R00621, EC 1.2.4.2). Catalysed by multifunctional 2-oxoglutarate metabolism enzyme: OEM_13090. Then: 3-Carboxy-1-hydroxypropyl-ThPP + Enzyme N6-(lipoyl)lysine <=> [Dihydrolipoyllysine-residue succinyltransferase] S-succinyldihydrolipoyllysine + Thiamin diphosphate (R03316, EC 1.2.4.2). Catalysed by multifunctional 2-oxoglutarate metabolism enzyme: OEM_13090. Alternatively: 2-Oxoglutarate + Enzyme N6-(lipoyl)lysine <=> [Dihydrolipoyllysine-residue succinyltransferase] S-succinyldihydrolipoyllysine + CO2 (R01700, EC 1.2.4.2). Catalysed by multifunctional 2-oxoglutarate metabolism enzyme: OEM_13090.
